KBase model GCF_000021865.1: Glycolysis / Gluconeogenesis
Organism: Rhodobacter capsulatus SB 1003
21 reactions and 31 genes.
The model file names no subsystems; reactions are grouped by the subsystem or pathway that their identifiers have in BiGG, VMH, KEGG or MetaCyc, so a group may be only a fragment of its pathway.

- ATP + Oxaloacetate → ADP + CO2 + Phosphoenolpyruvate in the cytosol. ATP:oxaloacetate carboxy-lyase (transphosphorylating;phosphoenolpyruvate-forming) (EC 4.1.1.49), encoded by RCAP_RS14045.
- ATP + Pyruvate ⇌ ADP + Phosphoenolpyruvate + H+ in the cytosol. ATP:pyruvate 2-O-phosphotransferase (EC 2.7.1.40), encoded by pyk [RCAP_RS15600].
- 2-Phospho-D-glycerate ⇌ H2O + Phosphoenolpyruvate in the cytosol. 2-phospho-D-glycerate hydro-lyase (phosphoenolpyruvate-forming) (EC 4.2.1.11), encoded by eno [RCAP_RS08500].
- NAD + L-Lactate ⇌ NADH + Pyruvate + H+ in the cytosol. (S)-Lactate:NAD+ oxidoreductase (EC 1.1.1.27), encoded by RCAP_RS15060 and RCAP_RS04095.
- Pyruvate + TPP + H+ → CO2 + 2-Hydroxyethyl-ThPP in the cytosol. pyruvate:thiamin diphosphate acetaldehydetransferase (decarboxylating) (EC 1.2.4.1, 2.2.1.6, 4.1.1.1), encoded by (ilvN [RCAP_RS07640] and RCAP_RS07645) or (RCAP_RS08445 and pdhA [RCAP_RS08450]).
- Lipoamide + 2-Hydroxyethyl-ThPP ⇌ TPP + S-Acetyldihydrolipoamide in the cytosol. 2-(alpha-Hydroxyethyl)thiamine diphosphate:lipoamide (EC 1.2.4.1), encoded by RCAP_RS08445 and pdhA [RCAP_RS08450].
- Acetyl-CoA + Dihydrolipoamide ⇌ CoA + S-Acetyldihydrolipoamide in the cytosol. acetyl-CoA:enzyme N6-(dihydrolipoyl)lysine S-acetyltransferase (EC 2.3.1.12), encoded by RCAP_RS08440.
- ADPglucose + glycogen(n-1) ⇌ ADP + Glycogen in the cytosol. glycogen synthase (ADPGlc) (EC 2.4.1.21), encoded by glgA [RCAP_RS09125].
- 2-Phospho-D-glycerate ⇌ 3-Phosphoglycerate in the cytosol. 2-Phospho-D-glycerate 2,3-phosphomutase (EC 5.4.2.1, 5.4.2.11, 5.4.2.12), encoded by gpmI [RCAP_RS00385].
- ATP + 3-Phosphoglycerate ⇌ ADP + 1,3-Bisphospho-D-glycerate in the cytosol. ATP:3-phospho-D-glycerate 1-phosphotransferase (EC 2.7.2.3), encoded by RCAP_RS08465.
- NAD + Phosphate + Glyceraldehyde3-phosphate ⇌ NADH + H+ + 1,3-Bisphospho-D-glycerate in the cytosol. D-Glyceraldehyde-3-phosphate:NAD+ oxidoreductase(phosphorylating) (EC 1.2.1.12, 1.2.1.59), encoded by RCAP_RS10290 and gap [RCAP_RS09085] and gap [RCAP_RS10700] and RCAP_RS17905.
- NADPH + H+ + 1,3-Bisphospho-D-glycerate → NADP + Phosphate + Glyceraldehyde3-phosphate in the cytosol. D-Glyceraldehyde-3-phosphate:NADP+ oxidoreductase(phosphorylating) (EC 1.2.1.13, 1.2.1.59), encoded by gap [RCAP_RS09085] and gap [RCAP_RS10700].
- Glyceraldehyde3-phosphate ⇌ Glycerone-phosphate in the cytosol. D-glyceraldehyde-3-phosphate aldose-ketose-isomerase (EC 5.3.1.1), encoded by tpiA [RCAP_RS07925].
- NAD + Ethanol ⇌ NADH + H+ + Acetaldehyde in the cytosol. Ethanol:NAD+ oxidoreductase (EC 1.1.1.1, 1.1.1.71), encoded by RCAP_RS06815.
- H2O + NAD + Acetaldehyde → NADH + Acetate + 2 H+ in the cytosol. Acetaldehyde:NAD+ oxidoreductase (EC 1.2.1.3, 1.2.1.5), encoded by RCAP_RS02745 and RCAP_RS01450 and RCAP_RS12110 and adh [RCAP_RS08035] and RCAP_RS10010 and RCAP_RS06810.
- ATP + CoA + Acetate ⇌ PPi + AMP + Acetyl-CoA + H+ in the cytosol. Acetate:CoA ligase (AMP-forming) (EC 6.2.1.1), encoded by RCAP_RS08995 and acs [RCAP_RS12975] and acs [RCAP_RS10530] and RCAP_RS02250 and acs [RCAP_RS14155].
- Glucose-1-phosphate ⇌ D-glucose-6-phosphate in the cytosol. alpha-D-Glucose 1-phosphate 1,6-phosphomutase (EC 5.4.2.2, 5.4.2.5), encoded by RCAP_RS09115.
- D-glucose-6-phosphate ⇌ beta-D-Glucose 6-phosphate in the cytosol. alpha-D-Glucose 6-phosphate ketol-isomerase (EC 5.1.3.15, 5.3.1.9), encoded by pgi [RCAP_RS11890].
- beta-D-Glucose 6-phosphate ⇌ D-fructose-6-phosphate in the cytosol. beta-D-Glucose 6-phosphate ketol-isomerase (EC 5.3.1.9), encoded by pgi [RCAP_RS11890].
- ATP + beta-D-Glucose ⇌ ADP + H+ + beta-D-Glucose 6-phosphate in the cytosol. ATP:beta-D-glucose 6-phosphotransferase (EC 2.7.1.1, 2.7.1.2), encoded by RCAP_RS08770.
- D-Glucose ⇌ beta-D-Glucose in the cytosol. D-glucose 1-epimerase (EC 5.1.3.3), encoded by RCAP_RS05655.